FNEB6-bin-2_model_KBase_model (celawson87/reverseEcology): Glycine, serine and threonine metabolism
Organism: an organism or community that the file does not name
21 reactions and 28 genes.
The model file names no subsystems; reactions are grouped by the subsystem or pathway that their identifiers have in BiGG, VMH, KEGG or MetaCyc, so a group may be only a fragment of its pathway.

- ATP + L-Aspartate <-> ADP + 4-Phospho-L-aspartate in the cytosol_0. ATP:L-aspartate 4-phosphotransferase (EC 2.7.2.4), encoded by ((FNEB6-bin-2.genome.CDS.2297)) or ((FNEB6-bin-2.genome.CDS.3226)).
- NADPH + H+ + 4-Phospho-L-aspartate -> NADP + Phosphate + L-Aspartate4-semialdehyde in the cytosol_0. L-Aspartate-4-semialdehyde:NADP+ oxidoreductase (phosphorylating) (EC 1.2.1.11), encoded by ((FNEB6-bin-2.genome.CDS.2298)) or ((FNEB6-bin-2.genome.CDS.2298)).
- NAD + L-Homoserine <-> NADH + H+ + L-Aspartate4-semialdehyde in the cytosol_0. L-Homoserine:NAD+ oxidoreductase (EC 1.1.1.3), encoded by ((FNEB6-bin-2.genome.CDS.3707)) or ((FNEB6-bin-2.genome.CDS.3707)).
- NADP + L-Homoserine <-> NADPH + H+ + L-Aspartate4-semialdehyde in the cytosol_0. L-Homoserine:NADP+ oxidoreductase (EC 1.1.1.3), encoded by ((FNEB6-bin-2.genome.CDS.3707)) or ((FNEB6-bin-2.genome.CDS.3707)).
- ATP + Glycerate <-> ADP + H+ + 3-Phosphoglycerate in the cytosol_0. ATP:(R)-glycerate 3-phosphotransferase (EC 2.7.1.31), encoded by FNEB6-bin-2.genome.CDS.3073.
- NAD + 3-Phosphoglycerate <-> NADH + H+ + 3-Phosphonooxypyruvate in the cytosol_0. 3-Phospho-D-glycerate:NAD+ 2-oxidoreductase (EC 1.1.1.95), encoded by FNEB6-bin-2.genome.CDS.2955 or FNEB6-bin-2.genome.CDS.2143.
- 2-Oxoglutarate + phosphoserine <-> L-Glutamate + 3-Phosphonooxypyruvate in the cytosol_0. 3-Phosphoserine:2-oxoglutarate aminotransferase (EC 2.6.1.52), encoded by FNEB6-bin-2.genome.CDS.2475.
- ATP + L-Homoserine <-> ADP + H+ + O-Phospho-L-homoserine in the cytosol_0. ATP:L-homoserine O-phosphotransferase (EC 2.7.1.39), encoded by FNEB6-bin-2.genome.CDS.3705.
- H2O + O-Phospho-L-homoserine -> Phosphate + L-Threonine in the cytosol_0. O phospho L homoserine phosphate lyase adding waterL threonine forming (EC 4.2.3.1, 4.2.99.2), encoded by FNEB6-bin-2.genome.CDS.3706.
- NAD + L-Threonine <-> NADH + H+ + L-2-Amino-acetoacetate in the cytosol_0. L-Threonine:NAD+ oxidoreductase (EC 1.1.1.103), encoded by ((FNEB6-bin-2.genome.CDS.2264)) or ((FNEB6-bin-2.genome.CDS.2264)).
- Acetyl-CoA + Glycine <-> CoA + L-2-Amino-acetoacetate in the cytosol_0. Acetyl CoA glycine C acetyltransferase (EC 2.3.1.29), encoded by FNEB6-bin-2.genome.CDS.2265.
- L-Threonine <-> Glycine + Acetaldehyde in the cytosol_0. L threonine acetaldehyde lyase glycine forming (EC 4.1.2.5), encoded by FNEB6-bin-2.genome.CDS.3104.
- H2O + Glycine + 5-10-Methylenetetrahydrofolate <-> L-Serine + Tetrahydrofolate in the cytosol_0. 5,10-Methylenetetrahydrofolate:glycine hydroxymethyltransferase (EC 2.1.2.1), encoded by FNEB6-bin-2.genome.CDS.3699.
- L-Serine + Indoleglycerol phosphate -> H2O + L-Tryptophan + Glyceraldehyde3-phosphate in the cytosol_0. L serine hydro lyase adding 1 C indol 3 ylglycerol 3 phosphate L tryptophan and glyceraldehyde 3 phosphate forming (EC 4.2.1.20), encoded by (FNEB6-bin-2.genome.CDS.3172) and (FNEB6-bin-2.genome.CDS.3171).
- Tetrahydrofolate + S-Aminomethyldihydrolipoylprotein -> NH3 + 5-10-Methylenetetrahydrofolate + Dihydrolipolprotein in the cytosol_0. S aminomethyldihydrolipoylprotein 6S tetrahydrofolate aminomethyltransferase ammonia forming (EC 2.1.2.10), encoded by ((FNEB6-bin-2.genome.CDS.3249) and (FNEB6-bin-2.genome.CDS.3374)) or ((FNEB6-bin-2.genome.CDS.2671)).
- NAD + Dihydrolipolprotein <-> NADH + H+ + Lipoylprotein in the cytosol_0. dihydrolipoylprotein:NAD+ oxidoreductase (EC 1.8.1.4), encoded by ((FNEB6-bin-2.genome.CDS.3254) and (FNEB6-bin-2.genome.CDS.3249)) or ((FNEB6-bin-2.genome.CDS.3249)).
- Glycine + H+ + Lipoylprotein -> CO2 + S-Aminomethyldihydrolipoylprotein in the cytosol_0. glycine lipoylprotein oxidoreductase decarboxylating and acceptor aminomethylating (EC 1.4.4.2), encoded by FNEB6-bin-2.genome.CDS.3254.
- Glycine + L-Arginine <-> Ornithine + Glycocyamine in the cytosol_0. L-Arginine:glycine amidinotransferase (EC 2.1.4.1), encoded by FNEB6-bin-2.genome.CDS.3202 or FNEB6-bin-2.genome.CDS.2855.
- H2O + phosphoserine -> Phosphate + L-Serine in the cytosol_0. O phospho L serine phosphohydrolase (EC 3.1.3.3), encoded by FNEB6-bin-2.genome.CDS.2071 or FNEB6-bin-2.genome.CDS.3281.
- NADP + Choline <-> NADPH + H+ + Betaine aldehyde in the cytosol_0. rxn12191 (EC 1.1.1.-, 1.1.1.1), encoded by FNEB6-bin-2.genome.CDS.3275 or FNEB6-bin-2.genome.CDS.3344 or FNEB6-bin-2.genome.CDS.3130 or FNEB6-bin-2.genome.CDS.2811.
- NAD + Choline <-> NADH + H+ + Betaine aldehyde in the cytosol_0. choline dehydrogenase (EC 1.1.1.1), encoded by FNEB6-bin-2.genome.CDS.3275 or FNEB6-bin-2.genome.CDS.2811 or FNEB6-bin-2.genome.CDS.3344 or FNEB6-bin-2.genome.CDS.3130.